Reactions with no subsystem in Ralstonia solanacearum (strain Po82)
Subsystem of Path2Models BMID000000142090, a genome-scale metabolic model of Ralstonia solanacearum (strain Po82). It holds 21 reactions and 47 genes.

1. succinate:acceptor oxidoreductase, EC 1.3.99.1
   AH2 + fumarate(2-) <-> succinate(2-) + an oxidized electron acceptor  (intracellular)
   Genes: RSPO_c01442 or RSPO_c01443 or RSPO_c01444 or RSPO_c01445
   KEGG R00412

2. O3-acetyl-L-serine:thiosulfate 2-amino-2-carboxyethyltransferase (reducing, L-cysteine-forming), EC 2.5.1.47, 2.5.1.49, 4.2.99.8
   H(+) + thioredoxin + trioxidosulfanidosulfate(1-) + O-acetyl-L-serine zwitterion <-> thioredoxin disulfide + acetate + L-cysteine zwitterion + HSO(3)(-)  (intracellular)
   Genes: RSPO_c02440 or RSPO_m00290 or RSPO_m01411 or RSPO_c01636 or RSPO_m01572
   KEGG R04859

3. citrate oxaloacetate-lyase (forming acetate from the pro-S carboxymethyl group of citrate), EC 4.1.3.6
   citrate <-> acetate + oxaloacetate  (intracellular)
   Genes: RSPO_c01438 or RSPO_c01447
   KEGG R00362

4. methanol:hydrogen-peroxide oxidoreductase, EC 1.11.1.21, 1.11.1.6, 1.11.1.7
   2 H2O + formaldehyde <-> methanol + hydrogen peroxide  (intracellular)
   Genes: RSPO_m01570 or RSPO_c02591
   KEGG R00602

5. Cystathionine L-homocysteine-lyase (deaminating), EC 4.4.1.8
   H2O + cystathionine <-> homocysteine zwitterion + NH4(+) + pyruvate  (intracellular)
   Genes: RSPO_c01721 or RSPO_m00961 or RSPO_m01624
   KEGG R01285

6. 2-Acetolactate pyruvate-lyase (carboxylating), EC 2.2.1.6
   pyruvate + 2-Hydroxyethyl-ThPP <-> H(+) + 2-acetyllactate + Thiamine diphosphate  (intracellular)
   Genes: RSPO_c01356 or RSPO_c01357 or RSPO_c02002
   KEGG R03050, R04672

7. pyruvate:NAD+ 2-oxidoreductase (CoA-acetylating), EC 1.2.1.-, 1.2.1.51, 1.2.4.1, 1.8.1.4, 2.3.1.12
   CoA + pyruvate + NAD(+) <-> NADH(2-) + CO(2) + acetyl-CoA(4-)  (intracellular)
   Genes: RSPO_c01676 or RSPO_c01677 or RSPO_c01679 or RSPO_c01832 or RSPO_c01833 or RSPO_c01834 or RSPO_c02090
   KEGG R00209

8. Acetyl-CoA:carbon-dioxide ligase (ADP-forming), EC 6.4.1.2
   acetyl-CoA(4-) + Carboxybiotin-carboxyl-carrier protein <-> malonyl-CoA(5-) + Holo-[carboxylase]  (intracellular)
   Genes: RSPO_c00721 or RSPO_c00722 or RSPO_c01460 or RSPO_c02202
   KEGG R04386

9. biotin-carboxyl-carrier-protein:carbon-dioxide ligase (ADP-forming), EC 6.3.4.14
   ATP + bicarbonate + Holo-[carboxylase] <-> Carboxybiotin-carboxyl-carrier protein + ADP + phosphate  (intracellular)
   Genes: RSPO_c00721 or RSPO_c00722 or RSPO_c01460 or RSPO_c02202
   KEGG R04385

10. Tetrahydrosarcinapterin + Acetyl-CoA <=> 5-Methyl-H4SPT + CoA + CO, EC 2.3.1.-
   5,6,7,8-tetrahydrosarcinapterin + acetyl-CoA(4-) <-> 5-methyltetrahydrosarcinapterin(4-) + CoA + carbon monoxide(1+)  (intracellular)
   Genes: RSPO_c01882 or RSPO_c01885
   KEGG R10219

11. 2-Oxoglutarate dehydrogenase complex, EC 1.2.1.52, 1.2.4.2, 1.8.1.4, 2.3.1.61
   CoA + 2-oxoglutarate + NAD(+) <-> NADH(2-) + CO(2) + succinyl-CoA(5-)  (intracellular)
   Genes: RSPO_c01679 or RSPO_c02090 or RSPO_c02091 or RSPO_c02093
   KEGG R08549

12. 2-oxoglutarate:[dihydrolipoyllysine-residue succinyltransferase]-lipoyllysine 2-oxidoreductase (decarboxylating, acceptor-succinylating), EC 1.2.4.2
   2 H(+) + 2-oxoglutarate + Enzyme N6-(lipoyl)lysine <-> CO(2) + [Dihydrolipoyllysine-residue succinyltransferase] S-succinyldihydrolipoyllysine  (intracellular)
   Genes: RSPO_c01679 or RSPO_c02090 or RSPO_c02091 or RSPO_c02093
   KEGG R01700

13. R09094
   H(+) + formate <-> CO(2) + H2  (intracellular)
   Genes: RSPO_c01074 or RSPO_c01075 or RSPO_c01077
   KEGG R09094

14. RXN-13158.c, EC 1.1.1.85
   NAD(+) + (2R,3S)-3-isopropylmalate(2-) <-> NADH(2-) + CO(2) + 4-methyl-2-oxopentanoate  (intracellular)
   Genes: RSPO_c01450
   KEGG R10052

15. 2-Propyn-1-al:NAD+ oxidoreductase, EC 1.2.1.3
   H2O + prop-2-ynal + NAD(+) <-> 2 H(+) + NADH(2-) + propynoate  (intracellular)
   Genes: RSPO_c01105 or RSPO_m01574
   KEGG R02940

16. L-Histidinol:NAD+ oxidoreductase, EC 1.1.1.23
   3 H(+) + 2 NADH(2-) + L-histidine zwitterion <-> L-histidinol(1+) + H2O + 2 NAD(+)  (intracellular)
   Genes: RSPO_c00549
   KEGG R01158

17. citrate hydroxymutase, EC 4.2.1.3
   isocitrate(3-) <-> citrate  (intracellular)
   Genes: RSPO_c01433 or RSPO_m00103 or RSPO_m00179
   KEGG R01324

18. 3-isopropylmalate dehydratase, EC 4.2.1.33
   (2S)-2-isopropylmalate(2-) <-> (2R,3S)-3-isopropylmalate(2-)  (intracellular)
   Genes: RSPO_c01448 or RSPO_c01449
   KEGG R10170

19. BIOMASS_REACTION
   glycine + L-tyrosine zwitterion + L-aspartate(1-) + L-lysinium(1+) + L-threonine zwitterion + L-isoleucine zwitterion + L-leucine zwitterion + L-valine zwitterion + L-argininium(1+) + L-asparagine zwitterion + glutamate(1-) + L-glutamine zwitterion + L-proline + L-histidine zwitterion + L-alanine zwitterion + L-serine + L-cysteine zwitterion + L-methionine zwitterion + L-phenylalanine + L-tryptophan zwitterion + AMP + GMP(3-) + CMP + UMP(2-) + dAMP + dGMP(2-) + dCMP(2-) + dTMP + glycogen + ATP -> ADP + phosphate + biomass  (biomass)

20. R07465
   2-iminoacetate + C15815 + L-tyrosine zwitterion <-> 4-methyl-5-(2-phosphonatooxyethyl)thiazole(2-)  (intracellular)
   Genes: RSPO_c03256
   KEGG R07465

21. R07464
   4-methyl-5-(2-phosphonatooxyethyl)thiazole(2-) <-> C15815 + 1-deoxy-D-xylulose 5-phosphate(2-) + L-tyrosine zwitterion  (intracellular)
   Genes: RSPO_c03256
   KEGG R07464